One subsystem of . (ModelSEED/MicrobiomeNotebooks), a genome-scale metabolic model of [Clostridium] methylpentosum DSM 5476: 9 reactions and 4 genes.
The model file names no subsystems; reactions are grouped by the subsystem or pathway that their identifiers have in BiGG, VMH, KEGG or MetaCyc, so a group may be only a fragment of its pathway.

reaction | equation | compartment | EC | gene rule | PMID
2,5-Diaminopyrimidine nucleoside triphosphate mutase | 2,5-Diaminopyrimidine nucleoside triphosphate <=> 2,5-Diamino-6-(5'-triphosphoryl-3',4'-trihydroxy-2'-oxopentyl)- amino-4-oxopyrimidine | cytosol | 3.5.4.16 | PCLDCI_05195 | -
2-Amino-4-hydroxy-6-(erythro-1,2,3-trihydroxypropyl) dihydropteridine triphosphate hydrolase | 2,5-Diamino-6-(5'-triphosphoryl-3',4'-trihydroxy-2'-oxopentyl)- amino-4-oxopyrimidine => H2O + 7,8-Dihydroneopterin 3'-triphosphate | cytosol | 3.5.4.16 | PCLDCI_04195 | -
2-Amino-4-hydroxy-6-(erythro-1,2,3-trihydroxypropyl) dihydropteridine triphosphate phosphohydrolase (alkaline optimum) | 3 H2O + 7,8-Dihydroneopterin 3'-triphosphate => 3 Phosphate + 3 H+ + Dihydroneopterin | cytosol | 3.1.3.1 | PCLDCI_04620 | -
2-amino-4-hydroxy-6-(D-erythro-1,2,3-trihydroxypropyl)-7,8-dihydropteridine glycolaldehyde-lyase | Dihydroneopterin => Glycolaldehyde + 6-hydroxymethyl dihydropterin | cytosol | 4.1.2.25 | - | -
2-amino-4-hydroxy-6-hydroxymethyl-7,8-dihydropteridine:4-aminobenzoate 2-amino-4-hydroxydihydropteridine-6-methenyltransferase | ABEE + 6-hydroxymethyl dihydropterin => H2O + Dihydropteroate | cytosol | 2.5.1.15 | - | -
7,8-dihydropteroate:L-glutamate ligase (ADP-forming) | ATP + L-Glutamate + Dihydropteroate => ADP + Phosphate + H+ + Dihydrofolate | cytosol | 6.3.2.12, 6.3.2.17 | PCLDCI_04180 and PCLDCI_04180 | -
chorismate:L-glutamine aminotransferase | L-Glutamine + Chorismate => L-Glutamate + ADC | cytosol | 2.6.1.85 | - | -
Tetrahydrofolate:L-glutamate gamma-ligase (ADP-forming) | ATP + L-Glutamate + Tetrahydrofolate => ADP + Phosphate + H+ + THF-L-glutamate | cytosol | 6.3.2.17 | PCLDCI_04180 | -
4-amino-4-deoxychorismate pyruvate-lyase | ADC => Pyruvate + H+ + ABEE | cytosol | 4.1.3.38 | - | -

Genes: PCLDCI_04195, PCLDCI_05195, PCLDCI_04620, PCLDCI_04180

Subsystem: Folate biosynthesis